One subsystem of MegaModel for ASV00177;seqs=186095;samples=840 from 1 members (ModelSEED/MicrobiomeNotebooks), a genome-scale metabolic model of an organism or community that the file does not name: 36 reactions.
The model file names no subsystems; reactions are grouped by the subsystem or pathway that their identifiers have in BiGG, VMH, KEGG or MetaCyc, so a group may be only a fragment of its pathway.

- Acetate [extracellular space] <=> Acetate [periplasm]. acetate diffusion extracellular to periplasm, no gene assigned.
- calcium(2+) [extracellular space] <=> calcium(2+) [periplasm]. calcium(2+) diffusion extracellular to periplasm (EC 3.6.3.8), no gene assigned.
- Cadmium [extracellular space] <=> Cadmium [periplasm]. Cadmium diffusion extracellular to periplasm, no gene assigned.
- L-cysteinylglycine [extracellular space] <=> L-cysteinylglycine [periplasm]. L-cysteinylglycine diffusion extracellular to periplasm, no gene assigned.
- Chloride [extracellular space] <=> Chloride [periplasm]. Chloride diffusion extracellular to periplasm, no gene assigned.
- CO2 [extracellular space] <=> CO2 [periplasm]. carbon dioxide diffusion extracellular to periplasm, no gene assigned.
- Co2+ [extracellular space] <=> Co2+ [periplasm]. Co2+ diffusion extracellular to periplasm, no gene assigned.
- Cu2+ [extracellular space] <=> Cu2+ [periplasm]. Cu2+ diffusion extracellular to periplasm, no gene assigned.
- Cytidine [extracellular space] <=> Cytidine [periplasm]. Cytidine diffusion extracellular to periplasm, no gene assigned.
- Deoxyguanosine [extracellular space] <=> Deoxyguanosine [periplasm]. Deoxyguanosine diffusion extracellular to periplasm, no gene assigned.
- Fe2+ [extracellular space] <=> Fe2+ [periplasm]. Fe2+ diffusion extracellular to periplasm, no gene assigned.
- Fe3+ [extracellular space] <=> Fe3+ [periplasm]. Fe3+ diffusion extracellular to periplasm, no gene assigned.
- Formate [extracellular space] <=> Formate [periplasm]. Formate diffusion extracellular to periplasm, no gene assigned.
- galactitol [extracellular space] <=> galactitol [periplasm]. galactitol diffusion extracellular to periplasm, no gene assigned.
- D-Galacturonate [extracellular space] <=> D-Galacturonate [periplasm]. D-Galacturonate diffusion extracellular to periplasm, no gene assigned.
- D-Galactose [extracellular space] <=> D-Galactose [periplasm]. D-Galactose diffusion extracellular to periplasm, no gene assigned.
- D-glucuronate [extracellular space] <=> D-glucuronate [periplasm]. D-glucuronate diffusion extracellular to periplasm, no gene assigned.
- Glycerol 3-phosphate [extracellular space] <=> Glycerol 3-phosphate [periplasm]. Glycerol 3-phosphate diffusion extracellular to periplasm, no gene assigned.
- Glycerol [extracellular space] <=> Glycerol [periplasm]. Glycerol diffusion extracellular to periplasm, no gene assigned.
- Guanosine [extracellular space] <=> Guanosine [periplasm]. Guanosine diffusion extracellular to periplasm, no gene assigned.
- Oxidized glutathione [extracellular space] <=> Oxidized glutathione [periplasm]. Oxidized glutathione diffusion extracellular to periplasm, no gene assigned.
- H2O [extracellular space] <=> H2O [periplasm]. Water diffusion extracellular to periplasm, no gene assigned.
- Hg2+ [extracellular space] <=> Hg2+ [periplasm]. Hg2+ diffusion extracellular to periplasm, no gene assigned.
- H+ [extracellular space] <=> H+ [periplasm]. proton diffusion extracellular to periplasm, no gene assigned.
- potassium [extracellular space] <=> potassium [periplasm]. potassium diffusion extracellular to periplasm, no gene assigned.
- methanol [extracellular space] <=> methanol [periplasm]. methanol diffusion extracellular to periplasm, no gene assigned.
- magnesium [extracellular space] <=> magnesium [periplasm]. magnesium diffusion extracellular to periplasm, no gene assigned.
- Nitrous oxide [extracellular space] <=> Nitrous oxide [periplasm]. Nitrous oxide diffusion extracellular to periplasm, no gene assigned.
- Ammonium [extracellular space] <=> Ammonium [periplasm]. Ammonium diffusion extracellular to periplasm, no gene assigned.
- Nitric oxide [extracellular space] <=> Nitric oxide [periplasm]. Nitric oxide diffusion extracellular to periplasm, no gene assigned.
- O2 [extracellular space] <=> O2 [periplasm]. O2 diffusion extracellular to periplasm, no gene assigned.
- phosphate [extracellular space] <=> phosphate [periplasm]. hydrogenphosphate diffusion extracellular to periplasm, no gene assigned.
- Putrescine [extracellular space] <=> Putrescine [periplasm]. Putrescine diffusion extracellular to periplasm, no gene assigned.
- sulfate [extracellular space] <=> sulfate [periplasm]. sulfate diffusion extracellular to periplasm, no gene assigned.
- Spermidine [extracellular space] <=> Spermidine [periplasm]. Spermidine diffusion extracellular to periplasm, no gene assigned.
- Succinate [extracellular space] <=> Succinate [periplasm]. Succinate diffusion extracellular to periplasm, no gene assigned.

Subsystem: Transport, Outer Membrane Porin